EMBL GEMs Comamonas testosteroni TK102: Transport, Inner Membrane (part 1 of 2)
Organism: Comamonas testosteroni TK102
188 reactions and 125 genes.
The model file names no subsystems; reactions are grouped by the subsystem or pathway that their identifiers have in BiGG, VMH, KEGG or MetaCyc, so a group may be only a fragment of its pathway.

reaction | equation | compartment | EC | gene rule | PMID
12DGR161tipp: 1,2 diacylglycerol transport via flipping (periplasm to cytoplasm, n-C16:1) | 1,2-Diacyl-sn-glycerol (dihexadec-9-enoyl, n-C16:1) [periplasm] => 1,2-Diacyl-sn-glycerol (dihexadec-9-enoyl, n-C16:1) [cytosol] | several | - | - | -
2AGPA120tipp: 2-Acyl-sn-glycero-3-phosphatidate (n-C12:0) transporter via facilitated diffusion (periplasm) | 2-dodecanoyl-sn-glycerol 3-phosphate [periplasm] => 2-dodecanoyl-sn-glycerol 3-phosphate [cytosol] | several | - | WP_043370506.1 | -
2AGPA140tipp: 2-Acyl-sn-glycero-3-phosphatidate (n-C14:0) transporter via facilitated diffusion (periplasm) | 2-tetradecanoyl-sn-glycerol 3-phosphate [periplasm] => 2-tetradecanoyl-sn-glycerol 3-phosphate [cytosol] | several | - | WP_043370506.1 | -
2AGPA141tipp: 2-Acyl-sn-glycero-3-phosphatidate (n-C14:1) transporter via facilitated diffusion (periplasm) | 2-tetradec-7-enoyl-sn-glycerol 3-phosphate [periplasm] => 2-tetradec-7-enoyl-sn-glycerol 3-phosphate [cytosol] | several | - | WP_043370506.1 | -
2AGPA160tipp: 2-Acyl-sn-glycero-3-phosphatidate (n-C16:0) transporter via facilitated diffusion (periplasm) | 2-hexadecanoyl-sn-glycerol 3-phosphate [periplasm] => 2-hexadecanoyl-sn-glycerol 3-phosphate [cytosol] | several | - | WP_043370506.1 | -
2AGPA161tipp: 2-Acyl-sn-glycero-3-phosphatidate (n-C16:1) transporter via facilitated diffusion (periplasm) | 2-hexadec-9-enoyl-sn-glycerol 3-phosphate [periplasm] => 2-hexadec-9-enoyl-sn-glycerol 3-phosphate [cytosol] | several | - | WP_043370506.1 | -
2AGPA180tipp: 2-Acyl-sn-glycero-3-phosphatidate (n-C18:0) transporter via facilitated diffusion (periplasm) | 2-octadecanoyl-sn-glycerol 3-phosphate [periplasm] => 2-octadecanoyl-sn-glycerol 3-phosphate [cytosol] | several | - | WP_043370506.1 | -
2AGPA181tipp: 2-Acyl-sn-glycero-3-phosphatidate (n-C18:1) transporter via facilitated diffusion (periplasm) | 2-octadec-11-enoyl-sn-glycerol 3-phosphate [periplasm] => 2-octadec-11-enoyl-sn-glycerol 3-phosphate [cytosol] | several | - | WP_043370506.1 | -
2AGPE120tipp: 2-Acyl-sn-glycero-3-phosphoethanolamine (n-C12:0) transporter via facilitated diffusion (periplasm) | 2-Acyl-sn-glycero-3-phosphoethanolamine (n-C12:0) [periplasm] => 2-Acyl-sn-glycero-3-phosphoethanolamine (n-C12:0) [cytosol] | several | - | WP_043370506.1 | -
2AGPE140tipp: 2-Acyl-sn-glycero-3-phosphoethanolamine (n-C14:0) transporter via facilitated diffusion (periplasm) | 2-Acyl-sn-glycero-3-phosphoethanolamine (n-C14:0) [periplasm] => 2-Acyl-sn-glycero-3-phosphoethanolamine (n-C14:0) [cytosol] | several | - | WP_043370506.1 | -
2AGPE141tipp: 2-Acyl-sn-glycero-3-phosphoethanolamine (n-C14:1) transporter via facilitated diffusion (periplasm) | 2-Acyl-sn-glycero-3-phosphoethanolamine (n-C14:1) [periplasm] => 2-Acyl-sn-glycero-3-phosphoethanolamine (n-C14:1) [cytosol] | several | - | WP_043370506.1 | -
2AGPE160tipp: 2-Acyl-sn-glycero-3-phosphoethanolamine (n-C16:0) transporter via facilitated diffusion (periplasm) | 2-Acyl-sn-glycero-3-phosphoethanolamine (n-C16:0) [periplasm] => 2-Acyl-sn-glycero-3-phosphoethanolamine (n-C16:0) [cytosol] | several | - | WP_043370506.1 | -
2AGPE161tipp: 2-Acyl-sn-glycero-3-phosphoethanolamine (n-C16:1) transporter via facilitated diffusion (periplasm) | 2-Acyl-sn-glycero-3-phosphoethanolamine (n-C16:1) [periplasm] => 2-Acyl-sn-glycero-3-phosphoethanolamine (n-C16:1) [cytosol] | several | - | WP_043370506.1 | -
2AGPE180tipp: 2-Acyl-sn-glycero-3-phosphoethanolamine (n-C18:0) transporter via facilitated diffusion (periplasm) | 2-Acyl-sn-glycero-3-phosphoethanolamine (n-C18:0) [periplasm] => 2-Acyl-sn-glycero-3-phosphoethanolamine (n-C18:0) [cytosol] | several | - | WP_043370506.1 | -
2AGPE181tipp: 2-Acyl-sn-glycero-3-phosphoethanolamine (n-C18:1) transporter via facilitated diffusion (periplasm) | 2-Acyl-sn-glycero-3-phosphoethanolamine (n-C18:1) [periplasm] => 2-Acyl-sn-glycero-3-phosphoethanolamine (n-C18:1) [cytosol] | several | - | WP_043370506.1 | -
2AGPG120tipp: 2-Acyl-sn-glycero-3-phosphoglycerol (n-C12:0) transporter via facilitated diffusion (periplasm) | 2-Acyl-sn-glycero-3-phosphoglycerol (n-C12:0) [periplasm] => 2-Acyl-sn-glycero-3-phosphoglycerol (n-C12:0) [cytosol] | several | - | WP_043370506.1 | -
2AGPG140tipp: 2-Acyl-sn-glycero-3-phosphoglycerol (n-C14:0) transporter via facilitated diffusion (periplasm) | 2-Acyl-sn-glycero-3-phosphoglycerol (n-C14:0) [periplasm] => 2-Acyl-sn-glycero-3-phosphoglycerol (n-C14:0) [cytosol] | several | - | WP_043370506.1 | -
2AGPG141tipp: 2-Acyl-sn-glycero-3-phosphoglycerol (n-C14:1) transporter via facilitated diffusion (periplasm) | 2-Acyl-sn-glycero-3-phosphoglycerol (n-C14:1) [periplasm] => 2-Acyl-sn-glycero-3-phosphoglycerol (n-C14:1) [cytosol] | several | - | WP_043370506.1 | -
2AGPG160tipp: 2-Acyl-sn-glycero-3-phosphoglycerol (n-C16:0) transporter via facilitated diffusion (periplasm) | 2-Acyl-sn-glycero-3-phosphoglycerol (n-C16:0) [periplasm] => 2-Acyl-sn-glycero-3-phosphoglycerol (n-C16:0) [cytosol] | several | - | WP_043370506.1 | -
2AGPG161tipp: 2-Acyl-sn-glycero-3-phosphoglycerol (n-C16:1) transporter via facilitated diffusion (periplasm) | 2-Acyl-sn-glycero-3-phosphoglycerol (n-C16:1) [periplasm] => 2-Acyl-sn-glycero-3-phosphoglycerol (n-C16:1) [cytosol] | several | - | WP_043370506.1 | -
2AGPG180tipp: 2-Acyl-sn-glycero-3-phosphoglycerol (n-C18:0) transporter via facilitated diffusion (periplasm) | 2-Acyl-sn-glycero-3-phosphoglycerol (n-C18:0) [periplasm] => 2-Acyl-sn-glycero-3-phosphoglycerol (n-C18:0) [cytosol] | several | - | WP_043370506.1 | -
2AGPG181tipp: 2-Acyl-sn-glycero-3-phosphoglycerol (n-C18:1) transporter via facilitated diffusion (periplasm) | 2-Acyl-sn-glycero-3-phosphoglycerol (n-C18:1) [periplasm] => 2-Acyl-sn-glycero-3-phosphoglycerol (n-C18:1) [cytosol] | several | - | WP_043370506.1 | -
2DHGLCNkt_tpp: 2DHGLCNkt tpp | H+ [periplasm] + 2-Dehydro-D-gluconate [periplasm] => H+ [cytosol] + 2-Dehydro-D-gluconate [cytosol] | several | - | - | -
3_4DHBZ1t_pp: 3,4DHBZ1t LPAREN pp RPAREN | H+ [periplasm] + 3,4-Dihydroxybenzoate [periplasm] <=> H+ [cytosol] + 3,4-Dihydroxybenzoate [cytosol] | several | - | WP_003053677.1 | -
34DHCINMtpp: DHCINM transport via diffusion   periplasm | 3,4-Dihydroxy-trans-cinnamate [periplasm] <=> 3,4-Dihydroxy-trans-cinnamate [cytosol] | several | - | - | -
4HBALDt2pp: 4-hydroxybenzoaldehyde transport in via proton symport  (periplasm) | H+ [periplasm] + 4-Hydroxybenzaldehyde [periplasm] => H+ [cytosol] + 4-Hydroxybenzaldehyde [cytosol] | several | - | - | -
4HOXPACt2pp: 4 hydroxyphenylacetate transport in via proton symport periplasm | H+ [periplasm] + 4-Hydroxyphenylacetate [periplasm] => H+ [cytosol] + 4-Hydroxyphenylacetate [cytosol] | several | - | WP_003059699.1 or WP_043374135.1 or WP_043376928.1 | -
ACACt2pp: Acetoacetate transport via proton symport  (periplasm) | Acetoacetate [periplasm] + H+ [periplasm] <=> Acetoacetate [cytosol] + H+ [cytosol] | several | - | WP_043370880.1 | -
ACt2rpp: Acetate reversible transport via proton symport (periplasm) | Acetate [periplasm] + H+ [periplasm] <=> Acetate [cytosol] + H+ [cytosol] | several | - | WP_003057630.1 or WP_003060690.1 | -
ACt4pp: Na+/Acetate symport (periplasm) | Acetate [periplasm] + Sodium [periplasm] <=> Acetate [cytosol] + Sodium [cytosol] | several | - | WP_003057630.1 or WP_003059048.1 | -
ADEt2rpp: Adenine transport via proton symport (reversible) (periplasm) | Adenine [periplasm] + H+ [periplasm] <=> Adenine [cytosol] + H+ [cytosol] | several | - | WP_043370783.1 | -
ADNt2pp: Adenosine transport in via proton symport (periplasm) | Adenosine [periplasm] + H+ [periplasm] <=> Adenosine [cytosol] + H+ [cytosol] | several | - | - | -
ALAabcpp: L-alanine transport via ABC system (periplasm) | ATP [cytosol] + H2O [cytosol] + L-Alanine [periplasm] => ADP [cytosol] + L-Alanine [cytosol] + H+ [cytosol] + Phosphate [cytosol] | several | - | (WP_003055476.1 and WP_003055478.1 and WP_003055480.1 and WP_003055481.1 and WP_003055483.1) or (WP_003055476.1 and WP_003055478.1 and WP_003055481.1 and WP_003055483.1 and WP_043370561.1) or (WP_003055476.1 and WP_003055478.1 and WP_003055481.1 and WP_003055483.1 and WP_043373754.1) | -
ALAALAabcpp: D-alanyl-D-alanine (DalaDala) transport via ABC system (periplasm) | ATP [cytosol] + H2O [cytosol] + D-Alanyl-D-alanine [periplasm] => ADP [cytosol] + D-Alanyl-D-alanine [cytosol] + H+ [cytosol] + Phosphate [cytosol] | several | - | (WP_003058462.1 and WP_003058889.1 and WP_034364225.1 and WP_043370803.1 and WP_043370804.1) or (WP_003058462.1 and WP_003058889.1 and WP_043370803.1 and WP_043370804.1 and WP_043372159.1) or (WP_003058878.1 and WP_003058889.1 and WP_043370803.1 and WP_043370804.1 and WP_043372159.1) | -
ALAt2pp: L-alanine transport in via proton symport (periplasm) | L-Alanine [periplasm] + H+ [periplasm] => L-Alanine [cytosol] + H+ [cytosol] | several | - | WP_003060059.1 | -
ALLTNt2rpp: Allantoin transport in via proton symport (periplasm) | Allantoin [periplasm] + H+ [periplasm] <=> Allantoin [cytosol] + H+ [cytosol] | several | - | WP_003054872.1 | -
ASO3t4pp: Arsenite transporter via sodium antiport (periplasm) | Arsenite [cytosol] + Sodium [periplasm] => Sodium [cytosol] + Arsenite [periplasm] | several | - | WP_013721778.1 | -
ASO3t8pp: Arsenite efflux via ATP hydrolysis (periplasm) | Arsenite [cytosol] + ATP [cytosol] + H2O [cytosol] => ADP [cytosol] + H+ [cytosol] + Phosphate [cytosol] + Arsenite [periplasm] | several | 3.6.3.16 | WP_019042277.1 | -
ASPabcpp: L-aspartate transport via ABC system (periplasm) | ATP [cytosol] + H2O [cytosol] + L-Aspartate [periplasm] => ADP [cytosol] + L-Aspartate [cytosol] + H+ [cytosol] + Phosphate [cytosol] | several | 3.6.3.21 | WP_003051116.1 and WP_003051118.1 and WP_003051120.1 and WP_043370399.1 | -
ASPt2_2pp: Aspartate transport via proton symport (2 H) (periplasm) | L-Aspartate [periplasm] + 2 H+ [periplasm] => L-Aspartate [cytosol] + 2 H+ [cytosol] | several | - | WP_003060690.1 | -
ASPt2pp: L-aspartate transport in via proton symport (periplasm) | L-Aspartate [periplasm] + H+ [periplasm] => L-Aspartate [cytosol] + H+ [cytosol] | several | - | WP_043373147.1 | -
BALAt2pp: Beta-alanine transport in via proton symport (periplasm) | Beta-Alanine [periplasm] + H+ [periplasm] => Beta-Alanine [cytosol] + H+ [cytosol] | several | - | WP_003060059.1 | -
BUTSO3abcpp: Butanesulfonate transport via ABC system (periplasm) | ATP [cytosol] + H2O [cytosol] + Butanesulfonate [periplasm] => ADP [cytosol] + Butanesulfonate [cytosol] + H+ [cytosol] + Phosphate [cytosol] | several | - | (WP_003050764.1 and WP_003052057.1 and WP_043374827.1) or (WP_003052210.1 and WP_003057529.1 and WP_043375722.1) or (WP_003053509.1 and WP_019043991.1 and WP_043372758.1) or (WP_003053509.1 and WP_019043991.1 and WP_043373905.1) or (WP_019043991.1 and WP_034401197.1 and WP_043372758.1) | -
BUTt2rpp: Butyrate transport via proton symport, reversible (periplasm) | Butyrate (n-C4:0) [periplasm] + H+ [periplasm] <=> Butyrate (n-C4:0) [cytosol] + H+ [cytosol] | several | - | WP_003057630.1 or WP_043370880.1 | -
BUTt4pp: Butyrate transport via sodium symport (periplasm) | Butyrate (n-C4:0) [periplasm] + Sodium [periplasm] => Butyrate (n-C4:0) [cytosol] + Sodium [cytosol] | several | - | WP_003057630.1 | -
BZt1pp: Benzoate transport in via proton symport (periplasm) | H+ [periplasm] + Benzoate [periplasm] => H+ [cytosol] + Benzoate [cytosol] | several | - | WP_003060690.1 or WP_043373375.1 | -
CA2abcpp: Calcium transport via ABC system (periplasm) | ATP [cytosol] + H2O [cytosol] + Calcium [periplasm] => ADP [cytosol] + Calcium [cytosol] + H+ [cytosol] + Phosphate [cytosol] | several | 3.6.3.8 | WP_043371124.1 | -
CGLYabcpp: L-Cysteinylglycine (Cys-Gly) transport via ABC system (periplasm) | ATP [cytosol] + H2O [cytosol] + Cys-Gly [periplasm] => ADP [cytosol] + Cys-Gly [cytosol] + H+ [cytosol] + Phosphate [cytosol] | several | - | (WP_003058462.1 and WP_003058889.1 and WP_034364225.1 and WP_043370803.1 and WP_043370804.1) or (WP_003058462.1 and WP_003058889.1 and WP_043370803.1 and WP_043370804.1 and WP_043372159.1) or (WP_003058878.1 and WP_003058889.1 and WP_043370803.1 and WP_043370804.1 and WP_043372159.1) | -
CO2tpp: CO2 transporter via diffusion (periplasm) | CO2 [periplasm] <=> CO2 [cytosol] | several | - | none (spontaneous) | -
CONFRLtpp: Conyferyl alcohol transport via diffusion   periplasm | Coniferol [periplasm] <=> Coniferol [cytosol] | several | - | - | -
CRNabcpp: L-carnitine transport via ABC system (periplasm) | ATP [cytosol] + H2O [cytosol] + L-Carnitine [periplasm] => ADP [cytosol] + L-Carnitine [cytosol] + H+ [cytosol] + Phosphate [cytosol] | several | - | WP_034400750.1 and WP_043371659.1 and WP_043371663.1 | -
CRNt2rpp: L-carnitine outward transport (H+ antiport) | L-Carnitine [periplasm] + H+ [periplasm] <=> L-Carnitine [cytosol] + H+ [cytosol] | several | - | WP_003058587.1 or WP_003059046.1 | -
CRNDabcpp: D-carnitine transport via ABC system (periplasm) | ATP [cytosol] + H2O [cytosol] + D-Carnitine [periplasm] => ADP [cytosol] + D-Carnitine [cytosol] + H+ [cytosol] + Phosphate [cytosol] | several | - | WP_034400750.1 and WP_043371659.1 and WP_043371663.1 | -
CRNDt2rpp: D-carnitine outward transport (H+ antiport) | D-Carnitine [periplasm] + H+ [periplasm] <=> D-Carnitine [cytosol] + H+ [cytosol] | several | - | WP_003058587.1 or WP_003059046.1 | -
CTBTabcpp: Crotonobetaine transport via ABC system (periplasm) | ATP [cytosol] + H2O [cytosol] + Crotonobetaine [periplasm] => ADP [cytosol] + Crotonobetaine [cytosol] + H+ [cytosol] + Phosphate [cytosol] | several | - | WP_034400750.1 and WP_043371659.1 and WP_043371663.1 | -
CTBTt2rpp: Cronobetaine outward transport (H+ antiport) | Crotonobetaine [periplasm] + H+ [periplasm] <=> Crotonobetaine [cytosol] + H+ [cytosol] | several | - | WP_003058587.1 or WP_003059046.1 | -
DALAt2pp: D-alanine transport in via proton symport (periplasm) | D-Alanine [periplasm] + H+ [periplasm] => D-Alanine [cytosol] + H+ [cytosol] | several | - | WP_003060059.1 | -
D_LACt2pp: D-lactate transport via proton symport (periplasm) | H+ [periplasm] + D-Lactate [periplasm] <=> H+ [cytosol] + D-Lactate [cytosol] | several | - | WP_043371040.1 or WP_043371041.1 | -
DSERt2pp: D-serine transport in via proton symport (periplasm) | H+ [periplasm] + D-Serine [periplasm] => H+ [cytosol] + D-Serine [cytosol] | several | - | WP_003060059.1 | -
ETHSO3abcpp: Ethanesulfonate transport via ABC system (periplasm) | ATP [cytosol] + H2O [cytosol] + Ethanesulfonate [periplasm] => ADP [cytosol] + Ethanesulfonate [cytosol] + H+ [cytosol] + Phosphate [cytosol] | several | - | (WP_003052057.1 and WP_043374823.1 and WP_043374827.1) or (WP_003052210.1 and WP_003057529.1 and WP_043375722.1) or (WP_003053509.1 and WP_019043991.1 and WP_043372758.1) or (WP_003053509.1 and WP_019043991.1 and WP_043373905.1) or (WP_019043991.1 and WP_034401197.1 and WP_043372758.1) or (WP_019043991.1 and WP_043373905.1 and WP_043373907.1) | -
ETOHtrpp: Ethanol reversible transport via diffusion (periplasm) | Ethanol [periplasm] <=> Ethanol [cytosol] | several | - | none (spontaneous) | -
FACOAL40It2pp: Fatty-acid--CoA ligase (isobutanoate transport via vectoral Co-A coupling) | ATP [cytosol] + Coenzyme A [cytosol] + H+ [periplasm] + Isobutyrate [periplasm] => AMP [cytosol] + H+ [cytosol] + Diphosphate [cytosol] + Isobutyryl-CoA [cytosol] | several | - | - | -
FE2Gabcpp: Iron (II) transport via ABC system (GTP) (periplasm) | GTP [cytosol] + H2O [cytosol] + Fe2+ [periplasm] => Fe2+ [cytosol] + GDP [cytosol] + H+ [cytosol] + Phosphate [cytosol] | several | - | WP_050785875.1 | -
FE3Gabcpp: Iron (III) transport via ABC system (GTP) (periplasm) | GTP [cytosol] + H2O [cytosol] + Fe3+ [periplasm] => Fe3+ [cytosol] + GDP [cytosol] + H+ [cytosol] + Phosphate [cytosol] | several | - | WP_050785875.1 | -
FEENTER2tpp: Enterochelin transport2 via ABC system periplasm | ATP [cytosol] + Enterochelin [cytosol] + H2O [cytosol] => ADP [cytosol] + H+ [cytosol] + Phosphate [cytosol] + Enterochelin [periplasm] | several | - | WP_051962292.1 | -
FUMt2_2pp: Fumarate transport via proton symport (2 H) (periplasm) | Fumarate [periplasm] + 2 H+ [periplasm] => Fumarate [cytosol] + 2 H+ [cytosol] | several | - | WP_003060690.1 | -
G3PCabcpp: Sn-glycerol-3-phosphocholine transport via ABC system (periplasm) | ATP [cytosol] + H2O [cytosol] + Sn-Glycero-3-phosphocholine [periplasm] => ADP [cytosol] + Sn-Glycero-3-phosphocholine [cytosol] + H+ [cytosol] + Phosphate [cytosol] | several | - | WP_003058490.1 and WP_003058492.1 and WP_003058493.1 and WP_003058495.1 | -
G3PEabcpp: Sn-glycerol-3-phosphoethanolamine transport via ABC system (periplasm) | ATP [cytosol] + H2O [cytosol] + Sn-Glycero-3-phosphoethanolamine [periplasm] => ADP [cytosol] + Sn-Glycero-3-phosphoethanolamine [cytosol] + H+ [cytosol] + Phosphate [cytosol] | several | - | WP_003058490.1 and WP_003058492.1 and WP_003058493.1 and WP_003058495.1 | -
G3PGabcpp: Sn-glycerol-3-phosphoglycerol transport via ABC system (periplasm) | ATP [cytosol] + H2O [cytosol] + Glycerophosphoglycerol [periplasm] => ADP [cytosol] + Glycerophosphoglycerol [cytosol] + H+ [cytosol] + Phosphate [cytosol] | several | - | WP_003058490.1 and WP_003058492.1 and WP_003058493.1 and WP_003058495.1 | -
G3PIabcpp: Sn-glycerol-3-phosphoethanolamine transport via ABC system (periplasm) | ATP [cytosol] + H2O [cytosol] + Sn-Glycero-3-phospho-1-inositol [periplasm] => ADP [cytosol] + Sn-Glycero-3-phospho-1-inositol [cytosol] + H+ [cytosol] + Phosphate [cytosol] | several | - | WP_003058490.1 and WP_003058492.1 and WP_003058493.1 and WP_003058495.1 | -
G3PSabcpp: Sn-glycerol-3-phosphoserine transport via ABC system (periplasm) | ATP [cytosol] + H2O [cytosol] + Glycerophosphoserine [periplasm] => ADP [cytosol] + Glycerophosphoserine [cytosol] + H+ [cytosol] + Phosphate [cytosol] | several | - | WP_003058490.1 and WP_003058492.1 and WP_003058493.1 and WP_003058495.1 | -
GALCTNLt2pp: L-galactonate transport via proton symport (periplasm) | L-Galactonate [periplasm] + H+ [periplasm] => L-Galactonate [cytosol] + H+ [cytosol] | several | - | WP_051962176.1 | -
GALURt2rpp: D-galacturonate transport via proton symport, reversible (periplasm) | D-Galacturonate [periplasm] + H+ [periplasm] <=> D-Galacturonate [cytosol] + H+ [cytosol] | several | - | WP_043371345.1 | -
GLCNt2rpp: D-gluconate transport via proton symport, reversible (periplasm) | D-Gluconate [periplasm] + H+ [periplasm] <=> D-Gluconate [cytosol] + H+ [cytosol] | several | - | WP_003060256.1 | -
GLCURt2rpp: D-glucuronate transport via proton symport, reversible (periplasm) | D-Glucuronate [periplasm] + H+ [periplasm] <=> D-Glucuronate [cytosol] + H+ [cytosol] | several | - | WP_043371345.1 | -
GLNabcpp: L-glutamine transport via ABC system (periplasm) | ATP [cytosol] + H2O [cytosol] + L-Glutamine [periplasm] => ADP [cytosol] + L-Glutamine [cytosol] + H+ [cytosol] + Phosphate [cytosol] | several | 3.6.3.21 | IYN88_RS02740 [WP_003058677_1] and WP_043374178.1 | -
GLUabcpp: L-glutamate transport via ABC system (periplasm) | ATP [cytosol] + H2O [cytosol] + L-Glutamate [periplasm] => ADP [cytosol] + L-Glutamate [cytosol] + H+ [cytosol] + Phosphate [cytosol] | several | 3.6.3.21 | WP_003051116.1 and WP_003051118.1 and WP_003051120.1 and WP_043370399.1 | -
GLUt2rpp: L-glutamate transport via proton symport, reversible (periplasm) | L-Glutamate [periplasm] + H+ [periplasm] <=> L-Glutamate [cytosol] + H+ [cytosol] | several | - | WP_043373147.1 | -
GLUt4pp: Na+/glutamate symport (periplasm) | L-Glutamate [periplasm] + Sodium [periplasm] => L-Glutamate [cytosol] + Sodium [cytosol] | several | - | WP_003059770.1 | -
GLYC2Pabcpp: Sn-Glycerol 2-phosphate transport via ABC system (periplasm) | ATP [cytosol] + H2O [cytosol] + Glycerol 2-phosphate [periplasm] => ADP [cytosol] + Glycerol 2-phosphate [cytosol] + H+ [cytosol] + Phosphate [cytosol] | several | - | WP_003058490.1 and WP_003058492.1 and WP_003058493.1 and WP_003058495.1 | -
GLYC3Pabcpp: Sn-Glycerol 3-phosphate transport via ABC system (periplasm) | ATP [cytosol] + H2O [cytosol] + Glycerol 3-phosphate [periplasm] => ADP [cytosol] + Glycerol 3-phosphate [cytosol] + H+ [cytosol] + Phosphate [cytosol] | several | 3.6.3.20 | WP_003058490.1 and WP_003058492.1 and WP_003058493.1 and WP_003058495.1 | -
GLYCLTt2rpp: Glycolate transport via proton symport, reversible (periplasm) | Glycolate [periplasm] + H+ [periplasm] <=> Glycolate [cytosol] + H+ [cytosol] | several | - | WP_043371040.1 or WP_043371041.1 | -
GLYCLTt4pp: Glycolate transport via sodium symport (periplasm) | Glycolate [periplasm] + Sodium [periplasm] => Glycolate [cytosol] + Sodium [cytosol] | several | - | WP_003059048.1 | -
GLYCtpp: Glycerol transport via channel (periplasm) | Glycerol [cytosol] <=> Glycerol [periplasm] | several | - | none (spontaneous) | -
GLYt2pp: Glycine transport in via proton symport (periplasm) | Glycine [periplasm] + H+ [periplasm] => Glycine [cytosol] + H+ [cytosol] | several | - | WP_003060059.1 | -
H2Otpp: H2O transport via diffusion (periplasm) | H2O [periplasm] <=> H2O [cytosol] | several | - | WP_003050485.1 (can also be spontaneous) | -
HEXt2rpp: Hexanoate transport via proton symport, reversible (periplasm) | H+ [periplasm] + Hexanoate (n-C6:0) [periplasm] <=> H+ [cytosol] + Hexanoate (n-C6:0) [cytosol] | several | - | WP_043370880.1 | -
HISabcpp: L-histidine transport via ABC system (periplasm) | ATP [cytosol] + H2O [cytosol] + L-Histidine [periplasm] => ADP [cytosol] + H+ [cytosol] + L-Histidine [cytosol] + Phosphate [cytosol] | several | 3.6.3.21 | IYN88_RS02740 [WP_003058677_1] and WP_043374178.1 | -
HISt2rpp: L-histidine reversible transport via proton symport (periplasm) | H+ [periplasm] + L-Histidine [periplasm] <=> H+ [cytosol] + L-Histidine [cytosol] | several | - | WP_003052550.1 | -
ILEabcpp: L-isoleucine transport via ABC system (periplasm) | ATP [cytosol] + H2O [cytosol] + L-Isoleucine [periplasm] => ADP [cytosol] + H+ [cytosol] + L-Isoleucine [cytosol] + Phosphate [cytosol] | several | - | (WP_003050783.1 and WP_003050785.1 and WP_003058217.1 and WP_043371146.1 and WP_043371151.1) or (WP_003050788.1 and WP_003052646.1 and WP_003058215.1 and WP_003058219.1 and WP_003058220.1) or (WP_003055476.1 and WP_003055478.1 and WP_003055480.1 and WP_003055481.1 and WP_003055483.1) or (WP_003055476.1 and WP_003055478.1 and WP_003055481.1 and WP_003055483.1 and WP_043370561.1) or (WP_003055476.1 and WP_003055478.1 and WP_003055481.1 and WP_003055483.1 and WP_043373754.1) | -
ILEt2rpp: L-isoleucine reversible transport via proton symport (periplasm) | H+ [periplasm] + L-Isoleucine [periplasm] <=> H+ [cytosol] + L-Isoleucine [cytosol] | several | - | WP_003058223.1 | -
INDOLEt2pp: Indole transport via proton symport, irreversible (periplasm) | H+ [cytosol] + Indole [cytosol] => H+ [periplasm] + Indole [periplasm] | several | - | WP_003059344.1 or WP_005304549.1 or WP_043373282.1 or (WP_003059344.1 and WP_019043660.1) or (WP_019043660.1 and WP_043373282.1) or (WP_003059344.1 and WP_019043660.1 and WP_043372811.1) | -
ISETACabcpp: Isethionate transport via ABC system (periplasm) | ATP [cytosol] + H2O [cytosol] + Isethionic acid [periplasm] => ADP [cytosol] + H+ [cytosol] + Isethionic acid [cytosol] + Phosphate [cytosol] | several | - | (WP_003050764.1 and WP_003052057.1 and WP_043374827.1) or (WP_003052057.1 and WP_043374823.1 and WP_043374827.1) or (WP_003052210.1 and WP_003057529.1 and WP_043375722.1) or (WP_003053509.1 and WP_019043991.1 and WP_043372758.1) or (WP_003053509.1 and WP_019043991.1 and WP_043373905.1) or (WP_019043991.1 and WP_034401197.1 and WP_043372758.1) or (WP_019043991.1 and WP_043373905.1 and WP_043373907.1) | -
K2L4Aabcpp: KDO(2)-lipid IV A transport via ABC system (periplasm) | ATP [cytosol] + H2O [cytosol] + KDO(2)-lipid IV(A) [cytosol] => ADP [cytosol] + H+ [cytosol] + Phosphate [cytosol] + KDO(2)-lipid IV(A) [periplasm] | several | - | WP_029158447.1 or WP_043371916.1 | -
LEUabcpp: L-leucine transport via ABC system (periplasm) | ATP [cytosol] + H2O [cytosol] + L-Leucine [periplasm] => ADP [cytosol] + H+ [cytosol] + L-Leucine [cytosol] + Phosphate [cytosol] | several | - | (WP_003055478.1 and WP_003055480.1 and WP_003055481.1 and WP_003055483.1) or (WP_003050783.1 and WP_003050785.1 and WP_003058217.1 and WP_043371146.1 and WP_043371151.1) or (WP_003050788.1 and WP_003052646.1 and WP_003058215.1 and WP_003058219.1 and WP_003058220.1) or (WP_003055476.1 and WP_003055478.1 and WP_003055480.1 and WP_003055481.1 and WP_003055483.1) or (WP_003055476.1 and WP_003055478.1 and WP_003055481.1 and WP_003055483.1 and WP_043370561.1) or (WP_003055476.1 and WP_003055478.1 and WP_003055481.1 and WP_003055483.1 and WP_043373754.1) | -
LEUt2rpp: L-leucine reversible transport via proton symport (periplasm) | H+ [periplasm] + L-Leucine [periplasm] <=> H+ [cytosol] + L-Leucine [cytosol] | several | - | WP_003058223.1 | -